One subsystem of SRR9274874.asm1 (Gibbons-Lab/2021_microbiome_course_data), a genome-scale metabolic model of an organism or community that the file does not name: 8 reactions and 11 genes.
The model file names no subsystems; reactions are grouped by the subsystem or pathway that their identifiers have in BiGG, VMH, KEGG or MetaCyc, so a group may be only a fragment of its pathway.

1. A6PAG
   ATP + D-Galactose -> ADP + D-Galactose 6-phosphate + H+  (cytosol)
   Genes: k141_416_49

2. A6PAG2
   ATP + Beta D-Galactose -> ADP + D-Galactose 6-phosphate + H+  (cytosol)
   Genes: k141_416_49

3. CD6P
   CTP + D-Fructose 6-phosphate -> CDP + D-Fructose 1,6-bisphosphate + H+  (cytosol)
   Genes: k141_220_43

4. D Fructose 1 phosphate D glyceraldehyde 3 phosphate lyase, EC 4.1.2.13
   D-Fructose 1-phosphate <-> Dihydroxyacetone phosphate + D-Glyceraldehyde  (cytosol)
   Genes: k141_525_14
   Rhea 30851, 30852; KEGG R02568; MetaNetX MNXR99460

5. ID6P
   D-Fructose 6-phosphate + ITP -> D-Fructose 1,6-bisphosphate + H+ + IDP  (cytosol)
   Genes: k141_220_43

6. Mannose 1 phosphate guanylyltransferase, EC 2.7.7.13
   GTP + H+ + D-Mannose 1-phosphate -> GDP-D-mannose + Diphosphate  (cytosol)
   Genes: k141_239_11 or k141_290_2 or k141_40_35 or k141_432_25 or k141_6_35
   Rhea 15229, 15230; KEGG R00885; MetaNetX MNXR101375

7. D sorbitol dehydrogenase  D fructose producing, EC 1.1.1.14, 1.1.1.15
   NAD+ + D-Sorbitol -> D-Fructose + H+ + NADH  (cytosol)
   Genes: k141_162_50 or k141_167_19 or k141_49_51
   Rhea 33031, 33032; KEGG R00875; MetaNetX MNXR104283

8. UTP:D-fructose-6-phosphate 1-phosphotransferase EC:2.7.1.11
   D-Fructose 6-phosphate + UTP -> D-Fructose 1,6-bisphosphate + H+ + UDP  (cytosol)
   Genes: k141_220_43
   MetaNetX MNXR105312

Genes: k141_416_49, k141_220_43, k141_525_14, k141_239_11, k141_290_2, k141_40_35, k141_432_25, k141_6_35, k141_162_50, k141_167_19, k141_49_51

Subsystem: Fructose and mannose metabolism